One subsystem of Path2Models BMID000000140364, a genome-scale metabolic model of Actinobacillus succinogenes (strain ATCC 55618 / 130Z): 30 reactions and 39 genes.
The model assigns no subsystems; reactions are grouped by the KEGG pathway of their KEGG reaction, so a group may be only a fragment of its pathway. Arrows are two-way because the pipeline did not curate directions.

1. L-serine hydro-lyase [adding 1-C-(indol-3-yl)glycerol 3-phosphate; L-tryptophan and glyceraldehyde-3-phosphate-forming], EC 4.2.1.20
   H2O + D-glyceraldehyde 3-phosphate + L-tryptophan zwitterion <-> L-serine + (1S,2R)-1-C-(indol-3-yl)glycerol 3-phosphate(2-)  (intracellular)
   Genes: Asuc_1478 or Asuc_1479 or MetaCyc_GHDX_1547_MONOMER or MetaCyc_GHDX_1548_MONOMER

2. (1S,2R)-1-C-(indol-3-yl)glycerol 3-phosphate D-glyceraldehyde-3-phosphate-lyase, EC 4.1.2.8, 4.2.1.20
   indole + D-glyceraldehyde 3-phosphate <-> (1S,2R)-1-C-(indol-3-yl)glycerol 3-phosphate(2-)  (intracellular)
   Genes: Asuc_1479 or MetaCyc_GHDX_1547_MONOMER or MetaCyc_GHDX_1548_MONOMER

3. 1-(2-Carboxyphenylamino)-1-deoxy-D-ribulose-5-phosphate carboxy-lyase(cyclizing), EC 4.1.1.48
   H(+) + 1-(2-carboxylatophenylamino)-1-deoxy-D-ribulose 5-phosphate(3-) <-> CO(2) + H2O + (1S,2R)-1-C-(indol-3-yl)glycerol 3-phosphate(2-)  (intracellular)
   Genes: Asuc_1269 or MetaCyc_GHDX_1336_MONOMER

4. prephenate hydro-lyase (decarboxylating; phenylpyruvate-forming), EC 1.3.1.12, 4.2.1.51, 4.2.1.91
   H(+) + prephenate <-> CO(2) + H2O + keto-phenylpyruvate  (intracellular)
   Genes: Asuc_1338 or Asuc_1924

5. L-arogenate hydro-lyase (decarboxylating; L-phenylalanine-forming), EC 4.2.1.51, 4.2.1.91
   H(+) + L-arogenate(1-) <-> CO(2) + H2O + L-phenylalanine  (intracellular)
   Genes: Asuc_1338 or Asuc_1924 or MetaCyc_GHDX_1405_MONOMER

6. Prephenate:NAD+ oxidoreductase(decarboxylating), EC 1.3.1.12, 1.3.1.43, 1.3.1.52
   prephenate + NAD(+) <-> NADH(2-) + CO(2) + 3-(4-hydroxyphenyl)pyruvate  (intracellular)
   Genes: Asuc_1569 or MetaCyc_GHDX_1639_MONOMER

7. L-tyrosine:2-oxoglutarate aminotransferase, EC 2.6.1.1, 2.6.1.5, 2.6.1.57, 2.6.1.9
   2-oxoglutarate + L-tyrosine zwitterion <-> 3-(4-hydroxyphenyl)pyruvate + L-glutamate  (intracellular)
   Genes: Asuc_1574 or Asuc_0633 or Asuc_0923 or MetaCyc_GHDX_1644_MONOMER

8. Prephenate:NADP+ oxidoreductase(decarboxylating), EC 1.3.1.13, 1.3.1.43
   CO(2) + 3-(4-hydroxyphenyl)pyruvate + NADPH <-> NADP(+) + prephenate  (intracellular)
   Genes: Asuc_1569 or MetaCyc_GHDX_1639_MONOMER

9. Shikimate:NADP+ 3-oxidoreductase, EC 1.1.1.25, 1.1.1.282
   H(+) + NADPH + 3-Dehydroshikimate <-> NADP(+) + shikimate  (intracellular)
   Genes: Asuc_0337 or MetaCyc_GHDX_355_MONOMER

10. ATP:shikimate 3-phosphotransferase, EC 2.7.1.71
   H(+) + 3-phosphoshikimate + ADP <-> ATP + shikimate  (intracellular)
   Genes: Asuc_0264 or MetaCyc_GHDX_276_MONOMER

11. Shikimate:pyrroloquinoline-quinone 3-oxidoreductase, EC 1.1.5.8, 1.1.99.25
   3-Dehydroshikimate + pyrroloquinoline quinol(3-) <-> pyrroloquinoline quinone + shikimate  (intracellular)
   Genes: Asuc_0337

12. shikimate:NAD+ 3-oxidoreductase, EC 1.1.1.-, 1.1.1.25, 1.1.1.282
   H(+) + NADH(2-) + 3-Dehydroshikimate <-> shikimate + NAD(+)  (intracellular)
   Genes: Asuc_0337

13. L-phenylalanine:NAD+ oxidoreductase (deaminating), EC 1.4.1.20, 1.4.1.9
   H2O + NAD(+) + L-phenylalanine <-> H(+) + NADH(2-) + NH4(+) + keto-phenylpyruvate  (intracellular)
   Genes: Asuc_0633 or Asuc_0923 or Asuc_1574

14. chorismate pyruvate-lyase (amino-accepting; anthranilate-forming), EC 4.1.3.27
   H(+) + anthranilate + H2O + pyruvate <-> NH4(+) + chorismate(2-)  (intracellular)
   Genes: Asuc_1271 or Asuc_1272

15. 5-O-(1-Carboxyvinyl)-3-phosphoshikimate phosphate-lyase (chorismate-forming), EC 4.2.3.5
   chorismate(2-) + phosphate <-> 5-O-(1-carboxylatovinyl)-3-phosphonatoshikimate  (intracellular)
   Genes: Asuc_0966 or MetaCyc_GHDX_1009_MONOMER

16. Phosphoenolpyruvate:3-phosphoshikimate 5-O-(1-carboxyvinyl)-transferase, EC 2.5.1.19
   3-phosphoshikimate + phosphoenolpyruvate <-> 5-O-(1-carboxylatovinyl)-3-phosphonatoshikimate + phosphate  (intracellular)
   Genes: Asuc_0924 or MetaCyc_GHDX_965_MONOMER

17. Chorismate pyruvate-lyase (amino-accepting), EC 4.1.3.27
   H(+) + anthranilate + pyruvate + L-glutamate <-> chorismate(2-) + L-glutamine zwitterion  (intracellular)
   Genes: Asuc_1271 or Asuc_1272 or MetaCyc_GHDX_1339_MONOMER

18. Chorismate pyruvatemutase, EC 5.4.99.5
   chorismate(2-) <-> prephenate  (intracellular)
   Genes: Asuc_1569 or Asuc_1924 or MetaCyc_GHDX_1639_MONOMER or MetaCyc_GHDX_2004_MONOMER

19. L-arogenate:2-oxoglutarate aminotransferase, EC 2.6.1.79
   2-oxoglutarate + L-arogenate(1-) <-> prephenate + L-glutamate  (intracellular)
   Genes: MetaCyc_GHDX_817_MONOMER

20. L-Phenylalanine:2-oxoglutarate aminotransferase, EC 2.6.1.1, 2.6.1.24, 2.6.1.42, 2.6.1.5, 2.6.1.57, 2.6.1.58, 2.6.1.60, 2.6.1.7, 2.6.1.9
   2-oxoglutarate + L-phenylalanine <-> keto-phenylpyruvate + L-glutamate  (intracellular)
   Genes: Asuc_0633 or Asuc_0923 or Asuc_1574 or MetaCyc_GHDX_1644_MONOMER

21. L-Phenylalanine:oxygen oxidoreductase (deaminating), EC 1.4.3.2
   H2O + dioxygen + L-phenylalanine <-> NH4(+) + keto-phenylpyruvate + hydrogen peroxide  (intracellular)
   Genes: Asuc_0633 or Asuc_0923 or Asuc_1574

22. L-Tyrosine:oxygen oxidoreductase (deaminating), EC 1.4.3.2
   H(+) + H2O + dioxygen + L-tyrosine zwitterion <-> H(+) + NH4(+) + 3-(4-hydroxyphenyl)pyruvate + hydrogen peroxide  (intracellular)
   Genes: Asuc_0633 or Asuc_0923 or Asuc_1574

23. L-tyrosine:pyruvate aminotransferase, EC 2.6.1.58
   pyruvate + L-tyrosine zwitterion <-> 3-(4-hydroxyphenyl)pyruvate + L-alanine zwitterion  (intracellular)
   Genes: Asuc_0633 or Asuc_0923 or Asuc_1574

24. L-phenylalanine:pyruvate aminotransferase, EC 2.6.1.58
   pyruvate + L-phenylalanine <-> keto-phenylpyruvate + L-alanine zwitterion  (intracellular)
   Genes: Asuc_0633 or Asuc_0923 or Asuc_1574

25. L-serine hydro-lyase (adding indole; L-tryptophan-forming), EC 4.2.1.122, 4.2.1.20
   H2O + L-tryptophan zwitterion <-> indole + L-serine  (intracellular)
   Genes: Asuc_1478 or Asuc_1479 or MetaCyc_GHDX_1547_MONOMER or MetaCyc_GHDX_1548_MONOMER

26. Phosphoenolpyruvate:D-erythrose-4-phosphate C-(1-carboxyvinyl)transferase (phosphate hydrolysing, 2-carboxy-2-oxoethyl-forming), EC 2.5.1.54, 4.1.2.15
   H2O + D-erythrose 4-phosphate(2-) + phosphoenolpyruvate <-> 7-phospho-2-dehydro-3-deoxy-D-arabino-heptonate + phosphate  (intracellular)
   Genes: Asuc_1428 or Asuc_1570 or MetaCyc_GHDX_1497_MONOMER or MetaCyc_GHDX_1640_MONOMER

27. 2-Dehydro-3-deoxy-D-arabino-heptonate 7-phosphate phosphate-lyase (cyclyzing), EC 4.2.3.4, 4.6.1.3
   (-)-3-dehydroquinate + phosphate <-> 7-phospho-2-dehydro-3-deoxy-D-arabino-heptonate  (intracellular)
   Genes: Asuc_0263 or MetaCyc_GHDX_275_MONOMER

28. N-(5-Phospho-D-ribosyl)anthranilate:pyrophosphate phosphoribosyl-transferase, EC 2.4.2.18
   anthranilate + 5-phosphoribosyl diphosphate <-> diphosphate(3-) + N-(5-phosphonato-beta-D-ribosyl)anthranilate  (intracellular)
   Genes: Asuc_1270 or MetaCyc_GHDX_1338_MONOMER or MetaCyc_GHDX_1337_MONOMER

29. N-(5-Phospho-beta-D-ribosyl)anthranilate ketol-isomerase, EC 5.3.1.24
   N-(5-phosphonato-beta-D-ribosyl)anthranilate <-> 1-(2-carboxylatophenylamino)-1-deoxy-D-ribulose 5-phosphate(3-)  (intracellular)
   Genes: Asuc_1269 or MetaCyc_GHDX_1336_MONOMER

30. 3-Dehydroquinate hydro-lyase, EC 4.2.1.10
   H2O + 3-Dehydroshikimate <-> (-)-3-dehydroquinate  (intracellular)
   Genes: Asuc_0641 or MetaCyc_GHDX_669_MONOMER

Genes: Asuc_1478, Asuc_1479, MetaCyc_GHDX_1547_MONOMER, MetaCyc_GHDX_1548_MONOMER, Asuc_1574, Asuc_0633, Asuc_0923, MetaCyc_GHDX_1644_MONOMER, Asuc_1428, Asuc_1570, MetaCyc_GHDX_1497_MONOMER, MetaCyc_GHDX_1640_MONOMER, Asuc_0966, MetaCyc_GHDX_1009_MONOMER, Asuc_1269, MetaCyc_GHDX_1336_MONOMER, Asuc_1270, MetaCyc_GHDX_1338_MONOMER, MetaCyc_GHDX_1337_MONOMER, Asuc_1271, Asuc_1272, MetaCyc_GHDX_1339_MONOMER, Asuc_1569, Asuc_1924, MetaCyc_GHDX_1639_MONOMER, MetaCyc_GHDX_2004_MONOMER, Asuc_1338, MetaCyc_GHDX_1405_MONOMER, Asuc_0924, MetaCyc_GHDX_965_MONOMER, Asuc_0264, MetaCyc_GHDX_276_MONOMER, Asuc_0337, MetaCyc_GHDX_355_MONOMER, Asuc_0641, MetaCyc_GHDX_669_MONOMER, Asuc_0263, MetaCyc_GHDX_275_MONOMER, MetaCyc_GHDX_817_MONOMER

Subsystem: Phenylalanine, tyrosine and tryptophan biosynthesis